Gut microbiome atlas model msp_0477: Cysteine and methionine metabolism
Organism: Firmicutes bacterium CAG:83 (metagenomic species pangenome msp_0477)
22 reactions.
The model file names no subsystems; reactions are grouped by the subsystem or pathway that their identifiers have in BiGG, VMH, KEGG or MetaCyc, so a group may be only a fragment of its pathway.

reaction | equation | compartment | EC | gene rule | PMID
rxn00423: serine O-acetyltransferase | Acetyl-CoA + L-Serine → CoA + O-Acetyl-L-serine | cytosol | 2.3.1.30 | - | -
rxn00649: O3-Acetyl-L-serine acetate-lyase (adding hydrogen sulfide) | H2S + O-Acetyl-L-serine → Acetate + H+ + L-Cysteine | cytosol | 2.5.1.47, 2.5.1.65, 4.2.99.8 | - | -
rxn02302: O-Acetyl-L-homoserine succinate-lyase (adding cysteine) | L-Cysteine + O-Acetyl-L-homoserine ⇌ Acetate + Cystathionine | cytosol | 2.5.1.49, 4.2.99.9 | - | -
rxn00566: L-Cysteine L-homocysteine-lyase (deaminating) | H2O + L-Cysteine → NH3 + Pyruvate + H2S | cytosol | 4.1.99.1, 4.4.1.1, 4.4.1.8 | - | -
rxn01735: L-Cystine Lysteine-lyase (deaminating) | H2O + L-Cystine ⇌ NH3 + Pyruvate + Thiocysteine | cytosol | 4.4.1.1, 4.4.1.8 | - | -
rxn05957: O-Succinyl-L-homoserine succinate-lyase (adding cysteine) | H2S + O-Succinyl-L-homoserine → Succinate + H+ + Homocysteine | cytosol | 2.5.1.48, 4.2.99.9, 2.5.1.- | - | -
rxn03052: 5-Methyltetrahydropteroyltri-L-glutamate:L-homocysteine | 5-Methyltetrahydropteroyltri-L-glutamate + Homocysteine → L-Methionine + Tetrahydropteroyltri-L-glutamate | cytosol | 2.1.1.14 | - | -
rxn00126: ATP:L-methione S-adenosyltransferase | H2O + ATP + L-Methionine ⇌ Phosphate + PPi + S-Adenosyl-L-methionine | cytosol | 2.5.1.6 | - | -
rxn06799: S-Adenosyl-L-methionine:DNA (cytosine-5-)-methyltransferase | S-Adenosyl-L-methionine + DNA cytosine → S-Adenosyl-homocysteine + H+ + DNA 5-methylcytosine | cytosol | 2.1.1.37 | - | -
rxn00143: S-Adenosyl-L-homocysteine homocysteinylribohydrolase | H2O + S-Adenosyl-homocysteine ⇌ Adenine + S-Ribosylhomocysteine | cytosol | 3.2.2.9 | - | -
rxn01021: Methylthioadenosine methylthioribohydrolase | H2O + 5-Methylthioadenosine ⇌ Adenine + 5-Methylthio-D-ribose | cytosol | 3.2.2.16, 3.2.2.9 | - | -
rxn00456: L-Methionine methanethiol-lyase (deaminating) | H2O + L-Methionine ⇌ NH3 + 2-Oxobutyrate + MTTL | cytosol | 4.4.1.11 | - | -
rxn00645: L-Cysteine:oxygen oxidoreductase | O2 + L-Cysteine → H+ + 3-Sulfinoalanine | cytosol | 1.13.11.20 | - | -
rxn00624: 3-Sulfino-L-alanine 4-carboxy-lyase | H+ + 3-Sulfinoalanine ⇌ L-Alanine + Sulfur dioxide | cytosol | 4.1.1.12 | - | -
rxn00647: L-Cysteine:2-oxoglutarate aminotransferase | 2-Oxoglutarate + L-Cysteine ⇌ L-Glutamate + Mercaptopyruvate | cytosol | 2.6.1.3, 2.6.1.1 | - | -
rxn01757: L-Cysteate:2-oxoglutarate aminotransferase | 2-Oxoglutarate + L-Cysteate ⇌ L-Glutamate + 3-Sulfopyruvate | cytosol | 2.6.1.1 | - | -
rxn01906: 3-Sulfino-L-alanine:2-oxoglutarate aminotransferase | L-Glutamate + 3-Sulfinopyruvate → 2-Oxoglutarate + 3-Sulfinoalanine | cytosol | 2.6.1.1 | - | -
rxn00426: L-Serine hydro-lyase (deaminating) | L-Serine ⇌ H2O + Dehydroalanine | cytosol | 4.3.1.17 | - | -
rxn01303: Acetyl-CoA:L-homoserine O-acetyltransferase | Acetyl-CoA + L-Homoserine → CoA + O-Acetyl-L-homoserine | cytosol | 2.3.1.31 | - | -
rxn01304: Succinyl-CoA:L-homoserine O-succinyltransferase | Succinyl-CoA + L-Homoserine → CoA + O-Succinyl-L-homoserine | cytosol | 2.3.1.46 | - | -
rxn00740: O-Succinyl-L-homoserine succinate-lyase (adding cysteine) | H2O + O-Succinyl-L-homoserine → NH3 + Succinate + H+ + 2-Oxobutyrate | cytosol | 2.5.1.48, 4.2.99.9 | - | -
rxn07450: L-cysteate bisulfite-lyase (deaminating) | H2O + L-Cysteate → NH3 + Pyruvate + Sulfite | cytosol | 4.4.1.25 | - | -